One subsystem of Gut microbiome atlas model msp_0668, a genome-scale metabolic model of Coprococcus sp. CAG:782 (metagenomic species pangenome msp_0668): 5 reactions.
The model file names no subsystems; reactions are grouped by the subsystem or pathway that their identifiers have in BiGG, VMH, KEGG or MetaCyc, so a group may be only a fragment of its pathway.

1. beta-D-Galactosyl-1,4-beta-D-glucosylceramide galactohydrolase, EC 3.2.1.23
   H2O + LacCer => beta D-Galactose + Glucocerebroside  (cytosol)

2. D-Glucosyl-N-acylsphingosine glucohydrolase, EC 3.2.1.45
   H2O + Glucocerebroside => D-Glucose + Ceramide  (cytosol)

3. Acylneuraminyl hydrolase, EC 3.2.1.18
   H2O + GM4 => Neu5Ac + Cerebroside  (cytosol)

4. beta-D-Galactosyl-1,4-beta-D-glucosylceramide galactohydrolase, EC 3.2.1.23
   H2O + LacCer => Galactose + Glucocerebroside  (cytosol)

5. Digalactosylceramide galactohydrolase, EC 3.2.1.22
   H2O + Digalactosylceramide => Galactose + Cerebroside  (cytosol)

Subsystem: Sphingolipid metabolism